A KEGG organism pathway
Organism: Serratia surfactantfaciens (Prokaryotes > Bacteria > Enterobacteria > Serratia)
Projected from a reference pathway through KEGG orthologs, so not all of it need apply to this organism.
Only part of this genome's gene assignments is listed here. (part 1 of 2)

[Reaction sequence 1]
1. L-Proline <=> L-Prolyl-[pcp]. L-Proline + Peptidyl-carrier protein + ATP <=> L-Prolyl-[pcp] + AMP + Diphosphate (R06746, EC 6.2.1.53). Catalysed by L-proline---[L-prolyl-carrier protein] ligase: ATE40_002195; peptidyl carrier protein: ATE40_002205.
2. L-Prolyl-[pcp] <=> Pyrrole-2-carbonyl-[pcp]. L-Prolyl-[pcp] + 2 Electron-transferring flavoprotein <=> Pyrrole-2-carbonyl-[pcp] + 2 Reduced electron-transferring flavoprotein (R06747, EC 1.3.8.14). Catalysed by L-prolyl-PCP dehydrogenase: ATE40_002235.
3. Pyrrole-2-carbonyl-[pcp] <=> Pyrrolyl-2-carboxyl-S-[acyl-carrier protein]. Pyrrole-2-carbonyl-[pcp] + Acyl-carrier protein <=> Pyrrolyl-2-carboxyl-S-[acyl-carrier protein] + Peptidyl-carrier protein (R11665, EC 2.3.1.-). Catalysed by beta-ketoacyl ACP synthase: ATE40_002190.
4. Pyrrolyl-2-carboxyl-S-[acyl-carrier protein] <=> 4-Hydroxy-2,2'-bipyrrole-5-methanol. Pyrrolyl-2-carboxyl-S-[acyl-carrier protein] + Malonyl-CoA + L-Serine <=> 4-Hydroxy-2,2'-bipyrrole-5-methanol + CoA + Acyl-carrier protein + 2 CO2 + H2O (R11667). Catalysed by 4-hydroxy-2,2'-bipyrrole-5-methanol synthase: ATE40_002200.
5. 4-Hydroxy-2,2'-bipyrrole-5-methanol <=> 4-Hydroxy-2,2'-bipyrrole-5-carbaldehyde. 4-Hydroxy-2,2'-bipyrrole-5-methanol + NADP+ <=> 4-Hydroxy-2,2'-bipyrrole-5-carbaldehyde + NADPH + H+ (R11668). Catalysed by 4-hydroxy-2,2'-bipyrrole-5-methanol dehydrogenase: ATE40_002175. Alternatively: 4-Hydroxy-2,2'-bipyrrole-5-methanol + NAD+ <=> 4-Hydroxy-2,2'-bipyrrole-5-carbaldehyde + NADH + H+ (R11669). Catalysed by 4-hydroxy-2,2'-bipyrrole-5-methanol dehydrogenase: ATE40_002175.
6. 4-Hydroxy-2,2'-bipyrrole-5-carbaldehyde <=> 4-Methoxy-2,2'-bipyrrole-5-carbaldehyde. 4-Hydroxy-2,2'-bipyrrole-5-carbaldehyde + S-Adenosyl-L-methionine <=> 4-Methoxy-2,2'-bipyrrole-5-carbaldehyde + S-Adenosyl-L-homocysteine (R11670, EC 2.1.1.-). Catalysed by 4-hydroxy-2,2'-bipyrrole-5-carbaldehyde O-methyltransferase: ATE40_002210.
7. New starting compound: trans-2-Octenal <=> (S)-3-Acetyloctanal. Pyruvate + trans-2-Octenal <=> (S)-3-Acetyloctanal + CO2 (R11141, EC 2.2.1.12). Catalysed by 3-acetyloctanal synthase: ATE40_002220.
8. (S)-3-Acetyloctanal <=> 2-Methyl-3-n-amyl-dihydropyrrole. (S)-3-Acetyloctanal + Amino acid <=> 2-Methyl-3-n-amyl-dihydropyrrole + 2-Oxo acid (R11672, EC 2.6.1.-). Catalysed by 3-acetyloctanal aminotransferase: ATE40_002215.
9. 2-Methyl-3-n-amyl-dihydropyrrole <=> 2-Methyl-3-n-amyl-pyrrole. 2-Methyl-3-n-amyl-dihydropyrrole + FAD <=> 2-Methyl-3-n-amyl-pyrrole + FADH2 (R11661). Catalysed by 2-methyl-3-n-amyl-dihydropyrrolel dehydrogenase: ATE40_002230.
10. 4-Methoxy-2,2'-bipyrrole-5-carbaldehyde + 2-Methyl-3-n-amyl-pyrrole <=> Prodigiosin. 4-Methoxy-2,2'-bipyrrole-5-carbaldehyde + 2-Methyl-3-n-amyl-pyrrole + ATP <=> Prodigiosin + ADP + Orthophosphate (R11662). Catalysed by prodigiosin/undecylprodigiosin synthetase: ATE40_002225.

[Reaction sequence 2 (genes listed for only part of it)]
1. Pyruvate <=> (S)-2-Acetolactate. (S)-2-Acetolactate + CO2 <=> 2 Pyruvate (R00226, EC 2.2.1.6). Catalysed by acetolactate synthase II small subunit: ilvM (ATE40_020055).
2. (S)-2-Acetolactate <=> 3-Hydroxy-3-methyl-2-oxobutanoic acid. Reaction R05071.
3. 3-Hydroxy-3-methyl-2-oxobutanoic acid <=> (R)-2,3-Dihydroxy-3-methylbutanoate. Reaction R04440.
4. (R)-2,3-Dihydroxy-3-methylbutanoate <=> 3-Methyl-2-oxobutanoic acid. (R)-2,3-Dihydroxy-3-methylbutanoate <=> 3-Methyl-2-oxobutanoic acid + H2O (R04441, EC 4.2.1.9). Catalysed by dihydroxy-acid dehydratase: ATE40_020045.
5. 3-Methyl-2-oxobutanoic acid <=> L-Valine. L-Valine + 2-Oxoglutarate <=> 3-Methyl-2-oxobutanoic acid + L-Glutamate (R01214, EC 2.6.1.42). Catalysed by branched-chain amino acid aminotransferase: ATE40_020050.
6. New starting compound: 2-Oxobutanoate <=> (S)-2-Aceto-2-hydroxybutanoate. Pyruvate + 2-Oxobutanoate <=> (S)-2-Aceto-2-hydroxybutanoate + CO2 (R08648, EC 2.2.1.6). Catalysed by acetolactate synthase II small subunit: ilvM.
7. (S)-2-Aceto-2-hydroxybutanoate <=> (R)-3-Hydroxy-3-methyl-2-oxopentanoate. Reaction R05069.
8. (R)-3-Hydroxy-3-methyl-2-oxopentanoate <=> (R)-2,3-Dihydroxy-3-methylpentanoate. Reaction R05068.
9. (R)-2,3-Dihydroxy-3-methylpentanoate <=> (S)-3-Methyl-2-oxopentanoic acid. (R)-2,3-Dihydroxy-3-methylpentanoate <=> (S)-3-Methyl-2-oxopentanoic acid + H2O (R05070, EC 4.2.1.9). Catalysed by dihydroxy-acid dehydratase: ATE40_020045.
10. (S)-3-Methyl-2-oxopentanoic acid <=> L-Isoleucine. L-Isoleucine + 2-Oxoglutarate <=> (S)-3-Methyl-2-oxopentanoic acid + L-Glutamate (R02199, EC 2.6.1.42). Catalysed by branched-chain amino acid aminotransferase: ATE40_020050.

[Reaction sequence 3 (genes listed for only part of it)]
1. GTP <=> 2,5-Diamino-6-(5-phospho-D-ribosylamino)pyrimidin-4(3H)-one. GTP + 4 H2O <=> Formate + 2,5-Diamino-6-(5-phospho-D-ribosylamino)pyrimidin-4(3H)-one + 2 Orthophosphate (R00425, EC 3.5.4.25). Catalysed by GTP cyclohydrolase II: ATE40_009935.
2. 2,5-Diamino-6-(5-phospho-D-ribosylamino)pyrimidin-4(3H)-one <=> 5-Amino-6-(5'-phosphoribosylamino)uracil. 2,5-Diamino-6-(5-phospho-D-ribosylamino)pyrimidin-4(3H)-one + H2O <=> 5-Amino-6-(5'-phosphoribosylamino)uracil + Ammonia (R03459, EC 3.5.4.26). Catalysed by diaminohydroxyphosphoribosylaminopyrimidine deaminase / 5-amino-6-(5-phosphoribosylamino)uracil reductase: ATE40_001775.
3. 5-Amino-6-(5'-phosphoribosylamino)uracil <=> 5-Amino-6-(5'-phospho-D-ribitylamino)uracil. 5-Amino-6-(5'-phospho-D-ribitylamino)uracil + NADP+ <=> 5-Amino-6-(5'-phosphoribosylamino)uracil + NADPH + H+ (R03458, EC 1.1.1.193). Catalysed by diaminohydroxyphosphoribosylaminopyrimidine deaminase / 5-amino-6-(5-phosphoribosylamino)uracil reductase: ATE40_001775.
4. 5-Amino-6-(5'-phospho-D-ribitylamino)uracil <=> 5-Amino-6-(1-D-ribitylamino)uracil. 5-Amino-6-(5'-phospho-D-ribitylamino)uracil + H2O <=> 5-Amino-6-(1-D-ribitylamino)uracil + Orthophosphate (R07280, EC 3.1.3.104). Catalysed by FMN hydrolase / 5-amino-6-(5-phospho-D-ribitylamino)uracil phosphatase: ATE40_021670.
5. New starting compound: D-Ribulose 5-phosphate <=> L-3,4-Dihydroxybutan-2-one 4-phosphate. Reaction R07281.
6. 5-Amino-6-(1-D-ribitylamino)uracil + L-3,4-Dihydroxybutan-2-one 4-phosphate <=> 6,7-Dimethyl-8-(D-ribityl)lumazine. Reaction R04457.
7. 6,7-Dimethyl-8-(D-ribityl)lumazine <=> Riboflavin. Reaction R00066.
8. Riboflavin <=> FMN. ATP + Riboflavin <=> ADP + FMN (R00549, EC 2.7.1.26). Catalysed by riboflavin kinase / FMN adenylyltransferase: ATE40_000075.
9. FMN <=> FAD. ATP + FMN <=> Diphosphate + FAD (R00161, EC 2.7.7.2). Catalysed by riboflavin kinase / FMN adenylyltransferase: ATE40_000075.

[Reaction sequence 4 (genes listed for only part of it)]
1. 5-Phospho-alpha-D-ribose 1-diphosphate <=> 1-(5-Phospho-D-ribosyl)-ATP. Reaction R01071.
2. 1-(5-Phospho-D-ribosyl)-ATP <=> Phosphoribosyl-AMP. Reaction R04035.
3. Phosphoribosyl-AMP <=> 5-(5-Phospho-D-ribosylaminoformimino)-1-(5-phosphoribosyl)-imidazole-4-carboxamide. Reaction R04037.
4. 5-(5-Phospho-D-ribosylaminoformimino)-1-(5-phosphoribosyl)-imidazole-4-carboxamide <=> N-(5'-Phospho-D-1'-ribulosylformimino)-5-amino-1-(5''-phospho-D-ribosyl)-4-imidazolecarboxamide. Reaction R04640.
5. N-(5'-Phospho-D-1'-ribulosylformimino)-5-amino-1-(5''-phospho-D-ribosyl)-4-imidazolecarboxamide <=> D-erythro-1-(Imidazol-4-yl)glycerol 3-phosphate. N-(5'-Phospho-D-1'-ribulosylformimino)-5-amino-1-(5''-phospho-D-ribosyl)-4-imidazolecarboxamide + L-Glutamine <=> D-erythro-1-(Imidazol-4-yl)glycerol 3-phosphate + 1-(5'-Phosphoribosyl)-5-amino-4-imidazolecarboxamide + L-Glutamate (R04558, EC 4.3.2.10). Catalysed by imidazole glycerol-phosphate synthase subunit HisF: ATE40_004745.
6. D-erythro-1-(Imidazol-4-yl)glycerol 3-phosphate <=> 3-(Imidazol-4-yl)-2-oxopropyl phosphate. D-erythro-1-(Imidazol-4-yl)glycerol 3-phosphate <=> 3-(Imidazol-4-yl)-2-oxopropyl phosphate + H2O (R03457, EC 4.2.1.19). Catalysed by imidazoleglycerol-phosphate dehydratase / histidinol-phosphatase: ATE40_004760.
7. 3-(Imidazol-4-yl)-2-oxopropyl phosphate <=> L-Histidinol phosphate. L-Histidinol phosphate + 2-Oxoglutarate <=> 3-(Imidazol-4-yl)-2-oxopropyl phosphate + L-Glutamate (R03243, EC 2.6.1.9). Catalysed by histidinol-phosphate aminotransferase: ATE40_004765.
8. L-Histidinol phosphate <=> L-Histidinol. L-Histidinol phosphate + H2O <=> L-Histidinol + Orthophosphate (R03013, EC 3.1.3.15). Catalysed by imidazoleglycerol-phosphate dehydratase / histidinol-phosphatase: ATE40_004760.
9. L-Histidinol <=> L-Histidinal. L-Histidinol + NAD+ <=> L-Histidinal + NADH + H+ (R03012, EC 1.1.1.23). Catalysed by histidinol dehydrogenase: ATE40_004770.
10. L-Histidinal <=> L-Histidine. L-Histidinal + H2O + NAD+ <=> L-Histidine + NADH + H+ (R01163, EC 1.1.1.23). Catalysed by histidinol dehydrogenase: ATE40_004770.

[Reaction sequence 5]
1. Acetyl-CoA + Oxaloacetate <=> Citrate. Citrate + CoA <=> Acetyl-CoA + H2O + Oxaloacetate (R00351, EC 2.3.3.1, 2.3.3.5). Catalysed by citrate synthase: ATE40_002875; 2-methylcitrate synthase: ATE40_004065.
2. Citrate <=> cis-Aconitate. Citrate <=> cis-Aconitate + H2O (R01325, EC 4.2.1.3). Catalysed by aconitate hydratase: ATE40_009940; aconitate hydratase 2 / 2-methylisocitrate dehydratase: ATE40_017295.
3. cis-Aconitate <=> Isocitrate. Isocitrate <=> cis-Aconitate + H2O (R01900, EC 4.2.1.3). Catalysed by aconitate hydratase: ATE40_009940; aconitate hydratase 2 / 2-methylisocitrate dehydratase: ATE40_017295.
4. Isocitrate <=> Glyoxylate. Isocitrate <=> Succinate + Glyoxylate (R00479, EC 4.1.3.1). Catalysed by isocitrate/methylisocitrate lyase: ATE40_018880.
5. Acetyl-CoA + Glyoxylate <=> (S)-Malate. (S)-Malate + CoA <=> Acetyl-CoA + H2O + Glyoxylate (R00472, EC 2.3.3.9). Catalysed by malate synthase: ATE40_018885.
6. (S)-Malate <=> Oxaloacetate. (S)-Malate + NAD+ <=> Oxaloacetate + NADH + H+ (R00342, EC 1.1.1.37). Catalysed by malate dehydrogenase: ATE40_022745.

[Reaction sequence 6 (genes listed for only part of it)]
1. L-Valine <=> 3-Methyl-2-oxobutanoic acid. Reaction R01214 (ATE40_020050), as in step 5 of reaction sequence 2.
2. 3-Methyl-2-oxobutanoic acid <=> 2-Dehydropantoate. 5,10-Methylenetetrahydrofolate + 3-Methyl-2-oxobutanoic acid + H2O <=> Tetrahydrofolate + 2-Dehydropantoate (R01226, EC 2.1.2.11). Catalysed by 3-methyl-2-oxobutanoate hydroxymethyltransferase: ATE40_017220.
3. 2-Dehydropantoate <=> (R)-Pantoate. Reaction R02472.
4. New starting compound: L-Aspartate <=> beta-Alanine. L-Aspartate <=> beta-Alanine + CO2 (R00489, EC 4.1.1.11). Catalysed by aspartate 1-decarboxylase: ATE40_017230.
5. (R)-Pantoate + beta-Alanine <=> Pantothenate. ATP + (R)-Pantoate + beta-Alanine <=> AMP + Diphosphate + Pantothenate (R02473, EC 6.3.2.1). Catalysed by pantoate--beta-alanine ligase: ATE40_017225.

[Reaction sequence 7 (genes listed for only part of it)]
1. Chorismate <=> Anthranilate. Chorismate + Ammonia <=> Anthranilate + Pyruvate + H2O (R00985, EC 4.1.3.27). Catalysed by anthranilate synthase component I: ATE40_010010; anthranilate synthase component II: ATE40_010015. Alternatively: Chorismate + L-Glutamine <=> Anthranilate + Pyruvate + L-Glutamate (R00986, EC 4.1.3.27). Catalysed by anthranilate synthase component I: ATE40_010010; anthranilate synthase component II: ATE40_010015.
2. Anthranilate <=> N-(5-Phospho-D-ribosyl)anthranilate. Reaction R01073.
3. N-(5-Phospho-D-ribosyl)anthranilate <=> 1-(2-Carboxyphenylamino)-1-deoxy-D-ribulose 5-phosphate. Reaction R03509.
4. 1-(2-Carboxyphenylamino)-1-deoxy-D-ribulose 5-phosphate <=> Indoleglycerol phosphate. Reaction R03508.
5. Indoleglycerol phosphate <=> L-Tryptophan. L-Serine + Indoleglycerol phosphate <=> L-Tryptophan + D-Glyceraldehyde 3-phosphate + H2O (R02722, EC 4.2.1.20). Catalysed by tryptophan synthase alpha chain: ATE40_010035.

[Reaction sequence 8]
1. Chorismate <=> Prephenate (R01715, EC 5.4.99.5). Catalysed by chorismate mutase / prephenate dehydratase: ATE40_000895; chorismate mutase / prephenate dehydrogenase: tyrA (ATE40_000890).
2. Prephenate <=> Phenylpyruvate. Prephenate <=> Phenylpyruvate + H2O + CO2 (R01373, EC 4.2.1.51). Catalysed by chorismate mutase / prephenate dehydratase: ATE40_000895.
3. Phenylpyruvate <=> L-Phenylalanine. L-Phenylalanine + 2-Oxoglutarate <=> Phenylpyruvate + L-Glutamate (R00694, EC 2.6.1.1, 2.6.1.57, 2.6.1.9). Catalysed by aspartate aminotransferase: ATE40_005350; histidinol-phosphate aminotransferase: ATE40_004765; aromatic-amino-acid transaminase: ATE40_012070, ATE40_018625.

[Reaction sequence 9 (genes listed for only part of it)]
1. 3-Methyl-2-oxobutanoic acid + Acetyl-CoA <=> alpha-Isopropylmalate. alpha-Isopropylmalate + CoA <=> Acetyl-CoA + 3-Methyl-2-oxobutanoic acid + H2O (R01213, EC 2.3.3.13). Catalysed by 2-isopropylmalate synthase: ATE40_000280, ATE40_005940.
2. alpha-Isopropylmalate <=> (2R,3S)-3-Isopropylmalate. Reaction R03968 then R04001.
3. (2R,3S)-3-Isopropylmalate => 4-Methyl-2-oxopentanoate. (2R,3S)-3-Isopropylmalate + NAD+ <=> (2S)-2-Isopropyl-3-oxosuccinate + NADH + H+ (R04426, EC 1.1.1.85). Catalysed by 3-isopropylmalate dehydrogenase: ATE40_000275. Then: 4-Methyl-2-oxopentanoate + CO2 <=> (2S)-2-Isopropyl-3-oxosuccinate (R01652). Non-enzymatic.

[Reaction sequence 10 (genes listed for only part of it)]
1. Ammonia <=> L-Glutamine. ATP + L-Glutamate + Ammonia <=> ADP + Orthophosphate + L-Glutamine (R00253, EC 6.3.1.2). Catalysed by glutamine synthetase: ATE40_020585.
2. L-Glutamine <=> Carbamoyl phosphate. 2 ATP + L-Glutamine + HCO3- + H2O <=> 2 ADP + Orthophosphate + L-Glutamate + Carbamoyl phosphate (R00575, EC 6.3.5.5). Catalysed by carbamoyl-phosphate synthase large subunit: ATE40_000130; carbamoyl-phosphate synthase small subunit: ATE40_000125.
3. Carbamoyl phosphate <=> L-Citrulline. Carbamoyl phosphate + L-Ornithine <=> Orthophosphate + L-Citrulline (R01398, EC 2.1.3.3). Catalysed by ornithine carbamoyltransferase: ATE40_023110.
4. L-Citrulline <=> N-(L-Arginino)succinate. ATP + L-Citrulline + L-Aspartate <=> AMP + Diphosphate + N-(L-Arginino)succinate (R01954, EC 6.3.4.5). Catalysed by argininosuccinate synthase: ATE40_020150.
5. N-(L-Arginino)succinate <=> L-Arginine. N-(L-Arginino)succinate <=> Fumarate + L-Arginine (R01086, EC 4.3.2.1). Catalysed by argininosuccinate lyase: ATE40_020145.
6. L-Arginine <=> CO2 + Ammonia. Reaction R13308.

[Reaction sequence 11 (genes listed for only part of it)]
1. L-Aspartate <=> 4-Phospho-L-aspartate. ATP + L-Aspartate <=> ADP + 4-Phospho-L-aspartate (R00480, EC 2.7.2.4). Catalysed by aspartate kinase: ATE40_018790.
2. 4-Phospho-L-aspartate <=> L-Aspartate 4-semialdehyde. Reaction R02291.
3. L-Aspartate 4-semialdehyde <=> (2S,4S)-4-Hydroxy-2,3,4,5-tetrahydrodipicolinate. L-Aspartate 4-semialdehyde + Pyruvate <=> (2S,4S)-4-Hydroxy-2,3,4,5-tetrahydrodipicolinate + H2O (R10147, EC 4.3.3.7). Catalysed by 4-hydroxy-tetrahydrodipicolinate synthase: ATE40_007985.
4. (2S,4S)-4-Hydroxy-2,3,4,5-tetrahydrodipicolinate <=> 2,3,4,5-Tetrahydrodipicolinate. Reaction R04198 or R04199.
5. 2,3,4,5-Tetrahydrodipicolinate <=> LL-2,6-Diaminoheptanedioate. Reaction R07613.
6. LL-2,6-Diaminoheptanedioate <=> meso-2,6-Diaminoheptanedioate (R02735, EC 5.1.1.7). Catalysed by diaminopimelate epimerase: ATE40_003675, ATE40_021655.
7. meso-2,6-Diaminoheptanedioate <=> L-Lysine. meso-2,6-Diaminoheptanedioate <=> L-Lysine + CO2 (R00451, EC 4.1.1.20). Catalysed by diaminopimelate decarboxylase: ATE40_016490.

[Further reactions]
* 3-Oxo-OPC8-CoA <=> OPC6-CoA. OPC6-CoA + Acetyl-CoA <=> CoA + 3-Oxo-OPC8-CoA (R07891, EC 2.3.1.16). Catalysed by acetyl-CoA acyltransferase: ATE40_014055, fadA (ATE40_022025).
* 3-Oxo-OPC6-CoA <=> OPC4-CoA. OPC4-CoA + Acetyl-CoA <=> CoA + 3-Oxo-OPC6-CoA (R07895, EC 2.3.1.16). Catalysed by acetyl-CoA acyltransferase: ATE40_014055, fadA.
* 3-Oxo-OPC4-CoA <=> (+)-7-Isojasmonic acid CoA. (+)-7-Isojasmonic acid CoA + Acetyl-CoA <=> CoA + 3-Oxo-OPC4-CoA (R07899, EC 2.3.1.16). Catalysed by acetyl-CoA acyltransferase: ATE40_014055, fadA.
* Acetyl-CoA <=> Acetoacetyl-CoA. 2 Acetyl-CoA <=> CoA + Acetoacetyl-CoA (R00238, EC 2.3.1.16, 2.3.1.9). Catalysed by acetyl-CoA C-acetyltransferase: ATE40_018545, ATE40_023385; acetyl-CoA acyltransferase: ATE40_014055, fadA.
* Isopentenyl diphosphate <=> Dimethylallyl diphosphate (R01123, EC 5.3.3.2). Catalysed by isopentenyl-diphosphate Delta-isomerase: ATE40_023445.
* Chorismate <=> Isochorismate (R01717, EC 5.4.4.2). Catalysed by isochorismate synthase: ATE40_022320.
* Isochorismate <=> 2-Succinyl-5-enolpyruvyl-6-hydroxy-3-cyclohexene-1-carboxylate. Isochorismate + 2-Oxoglutarate <=> 2-Succinyl-5-enolpyruvyl-6-hydroxy-3-cyclohexene-1-carboxylate + CO2 (R08165, EC 2.2.1.9). Catalysed by 2-succinyl-5-enolpyruvyl-6-hydroxy-3-cyclohexene-1-carboxylate synthase: ATE40_013610.
* (S)-4-Amino-5-oxopentanoate <=> 5-Aminolevulinate. 5-Aminolevulinate <=> (S)-4-Amino-5-oxopentanoate (R02272, EC 5.4.3.8). Catalysed by glutamate-1-semialdehyde 2,1-aminomutase: ATE40_000465.
* Hydroxymethylbilane <=> Uroporphyrinogen III. Hydroxymethylbilane <=> Uroporphyrinogen III + H2O (R03165, EC 4.2.1.75). Catalysed by uroporphyrinogen-III synthase: ATE40_021630.
* 2-Phosphoglycolate <=> Glycolate. 2-Phosphoglycolate + H2O <=> Glycolate + Orthophosphate (R01334, EC 3.1.3.18). Catalysed by phosphoglycolate phosphatase: ATE40_019385.
* Hydrogen peroxide <=> Oxygen. 2 Hydrogen peroxide <=> Oxygen + 2 H2O (R00009, EC 1.11.1.6). Catalysed by catalase: ATE40_013585.
* Glycine <=> L-Serine. 5,10-Methylenetetrahydrofolate + Glycine + H2O <=> Tetrahydrofolate + L-Serine (R00945, EC 2.1.2.1). Catalysed by glycine hydroxymethyltransferase: ATE40_015325.
* Hydroxypyruvate <=> D-Glycerate. D-Glycerate + NAD+ <=> Hydroxypyruvate + NADH + H+ (R01388, EC 1.1.1.81). Catalysed by glyoxylate/hydroxypyruvate/2-ketogluconate reductase: ATE40_020970; glyoxylate/hydroxypyruvate reductase: ghrA (ATE40_006305).
* Hydroxypyruvate <=> D-Glycerate. D-Glycerate + NADP+ <=> Hydroxypyruvate + NADPH + H+ (R01392, EC 1.1.1.79, 1.1.1.81). Catalysed by glyoxylate/hydroxypyruvate/2-ketogluconate reductase: ATE40_020970; glyoxylate/hydroxypyruvate reductase: ghrA.
* Glycine <=> Ammonia. Glycine + Tetrahydrofolate + NAD+ <=> 5,10-Methylenetetrahydrofolate + Ammonia + CO2 + NADH + H+ (R01221, EC 1.4.1.27). Catalysed by glycine cleavage system P protein (glycine dehydrogenase): ATE40_016840; dihydrolipoyl dehydrogenase: ATE40_017300, ATE40_020135; glycine cleavage system T protein (aminomethyltransferase): gcvT (ATE40_016850); glycine cleavage system H protein: ATE40_016845.
* 4-Methoxy-2,2'-bipyrrole-5-carbaldehyde + 2-Undecylpyrrole <=> Undecylprodigiosin. 4-Methoxy-2,2'-bipyrrole-5-carbaldehyde + 2-Undecylpyrrole + ATP <=> Undecylprodigiosin + ADP + Orthophosphate (R11673). Catalysed by prodigiosin/undecylprodigiosin synthetase: ATE40_002225.
* 5-Methoxy-2-methyl-3-(all-trans-polyprenyl)benzene-1,4-diol <=> 3-Demethylubiquinol. 5-Methoxy-2-methyl-3-(all-trans-polyprenyl)benzene-1,4-diol + Reduced acceptor + Oxygen <=> 3-Demethylubiquinol + Acceptor + H2O (R12067, EC 1.14.99.60). Catalysed by 3-demethoxyubiquinol 3-hydroxylase: ubiF (ATE40_002655).
* D-Mannose 6-phosphate <=> D-Mannose 1-phosphate (R01818, EC 5.4.2.8). Catalysed by phosphomannomutase: ATE40_004670.
* D-Mannose 1-phosphate <=> GDP-mannose. GTP + D-Mannose 1-phosphate <=> Diphosphate + GDP-mannose (R00885, EC 2.7.7.13). Catalysed by mannose-1-phosphate guanylyltransferase: ATE40_004665.
* L-Galactose <=> L-Galactono-1,4-lactone. L-Galactose + NAD+ <=> L-Galactono-1,4-lactone + NADH + H+ (R07675, EC 1.1.1.122). Catalysed by D-threo-aldose 1-dehydrogenase: ATE40_019810.
* D-Glyceraldehyde 3-phosphate + Pyruvate <=> 1-Deoxy-D-xylulose 5-phosphate. Pyruvate + D-Glyceraldehyde 3-phosphate <=> 1-Deoxy-D-xylulose 5-phosphate + CO2 (R05636, EC 2.2.1.7). Catalysed by 1-deoxy-D-xylulose-5-phosphate synthase: ATE40_001805.
* 2-Phospho-4-(cytidine 5'-diphospho)-2-C-methyl-D-erythritol <=> 2-C-Methyl-D-erythritol 2,4-cyclodiphosphate. 2-Phospho-4-(cytidine 5'-diphospho)-2-C-methyl-D-erythritol <=> 2-C-Methyl-D-erythritol 2,4-cyclodiphosphate + CMP (R05637, EC 4.6.1.12). Catalysed by 2-C-methyl-D-erythritol 2,4-cyclodiphosphate synthase: ATE40_000680.
* Uroporphyrinogen III <=> Precorrin 2. 2 S-Adenosyl-L-methionine + Uroporphyrinogen III <=> 2 S-Adenosyl-L-homocysteine + Precorrin 2 (R03194, EC 2.1.1.107). Catalysed by uroporphyrin-III C-methyltransferase: ATE40_021625.
* Indoleglycerol phosphate <=> Indole. Indoleglycerol phosphate <=> Indole + D-Glyceraldehyde 3-phosphate (R02340, EC 4.2.1.20). Catalysed by tryptophan synthase alpha chain: ATE40_010035.
* Phosphoenolpyruvate + D-Erythrose 4-phosphate <=> 2-Dehydro-3-deoxy-D-arabino-heptonate 7-phosphate. Phosphoenolpyruvate + D-Erythrose 4-phosphate + H2O <=> 2-Dehydro-3-deoxy-D-arabino-heptonate 7-phosphate + Orthophosphate (R01826, EC 2.5.1.54). Catalysed by 3-deoxy-7-phosphoheptulonate synthase: ATE40_000885, ATE40_003045, ATE40_007710.
* 2-Dehydro-3-deoxy-D-arabino-heptonate 7-phosphate <=> 3-Dehydroquinate. 2-Dehydro-3-deoxy-D-arabino-heptonate 7-phosphate <=> 3-Dehydroquinate + Orthophosphate (R03083, EC 4.2.3.4). Catalysed by 3-dehydroquinate synthase: ATE40_019405.
* L-4-Hydroxyphenylglycine + L-Arginine + L-Serine <=> Nocardicin G. 5 ATP + 3 L-4-Hydroxyphenylglycine + L-Arginine + L-Serine + H2O <=> 5 AMP + 5 Diphosphate + Nocardicin G + L-4-Hydroxyphenylglycyl-L-arginine (R10880). Catalysed by MbtH protein: ATE40_009000.
* D-Glucose 1-phosphate <=> ADP-glucose. ATP + D-Glucose 1-phosphate <=> Diphosphate + ADP-glucose (R00948, EC 2.7.7.27). Catalysed by glucose-1-phosphate adenylyltransferase: ATE40_019595.
* Prephenate <=> L-Arogenate. Oxaloacetate + L-Arogenate <=> L-Aspartate + Prephenate (R01731, EC 2.6.1.57). Catalysed by aromatic-amino-acid transaminase: ATE40_012070, ATE40_018625.
* L-Arogenate <=> L-Phenylalanine. L-Arogenate <=> L-Phenylalanine + H2O + CO2 (R00691, EC 4.2.1.51). Catalysed by chorismate mutase / prephenate dehydratase: ATE40_000895.
* O-Acetyl-L-serine + Hydrogen sulfide <=> L-Cysteine. O-Acetyl-L-serine + Hydrogen sulfide <=> L-Cysteine + Acetate (R00897, EC 2.5.1.47). Catalysed by cysteine synthase: ATE40_001940, ATE40_014440.
* trans,trans-Farnesyl diphosphate <=> di-trans,poly-cis-Undecaprenyl diphosphate. trans,trans-Farnesyl diphosphate + 8 Isopentenyl diphosphate <=> di-trans,poly-cis-Undecaprenyl diphosphate + 8 Diphosphate (R06447, EC 2.5.1.31). Catalysed by undecaprenyl diphosphate synthase: ATE40_016190.
* Acyl-carrier protein + Malonyl-CoA <=> Malonyl-[acyl-carrier protein]. Malonyl-CoA + Acyl-carrier protein <=> CoA + Malonyl-[acyl-carrier protein] (R01626, EC 2.3.1.39). Catalysed by [acyl-carrier-protein] S-malonyltransferase: ATE40_006090.
* Acetyl-CoA <=> Malonyl-CoA. ATP + Acetyl-CoA + HCO3- <=> ADP + Orthophosphate + Malonyl-CoA (R00742, EC 6.4.1.2). Catalysed by acetyl-CoA carboxylase, biotin carboxylase subunit: ATE40_018430; acetyl-CoA carboxylase carboxyl transferase subunit alpha: ATE40_016135; acetyl-CoA carboxylase carboxyl transferase subunit beta: ATE40_013860; acetyl-CoA carboxylase biotin carboxyl carrier protein: ATE40_018425.
* Acetaldehyde <=> Acetate. Acetaldehyde + NAD+ + H2O <=> Acetate + NADH + H+ (R00710, EC 1.2.1.3). Catalysed by aldehyde dehydrogenase (NAD+): ATE40_008415; alcohol / (R,R)-butanediol / aldehyde dehydrogenase: ATE40_008875.
* Acetate <=> Acetyl-CoA. ATP + Acetate + CoA <=> AMP + Diphosphate + Acetyl-CoA (R00235, EC 6.2.1.1). Catalysed by acetyl-CoA synthetase: ATE40_022255.
* Propanoyl-CoA + Acetyl-CoA <=> 2-Methylacetoacetyl-CoA. Propanoyl-CoA + Acetyl-CoA <=> CoA + 2-Methylacetoacetyl-CoA (R00927, EC 2.3.1.16). Catalysed by acetyl-CoA acyltransferase: ATE40_014055, fadA.
* cis-beta-D-Glucosyl-2-hydroxycinnamate <=> cis-2-Hydroxycinnamate. cis-beta-D-Glucosyl-2-hydroxycinnamate + H2O <=> cis-2-Hydroxycinnamate + D-Glucose (R04998, EC 3.2.1.21). Catalysed by beta-glucosidase: ATE40_003530.
* Acetaldehyde <=> Acetate. Acetaldehyde + NADP+ + H2O <=> Acetate + NADPH + H+ (R00711, EC 1.2.1.-). Catalysed by aldehyde dehydrogenase: ATE40_008730.
* Malonyl-CoA <=> Dodecanoyl-[acyl-carrier protein]. Malonyl-CoA + Acetyl-CoA <=> Dodecanoyl-[acyl-carrier protein] (R11671). Catalysed by 3-oxoacyl-[acyl-carrier protein] reductase: fabG (ATE40_006095), ATE40_008410, ATE40_011730, ATE40_015880, ATE40_018535, ATE40_021345, ATE40_023575; [acyl-carrier-protein] S-malonyltransferase: ATE40_006090.
* L-Aspartate <=> Oxaloacetate. L-Aspartate + 2-Oxoglutarate <=> Oxaloacetate + L-Glutamate (R00355, EC 2.6.1.1). Catalysed by aspartate aminotransferase: ATE40_005350.
* Oxaloacetate <=> Phosphoenolpyruvate. ATP + Oxaloacetate <=> ADP + Phosphoenolpyruvate + CO2 (R00341, EC 4.1.1.49). Catalysed by phosphoenolpyruvate carboxykinase (ATP): ATE40_007045, ATE40_019470.

Name of this pathway: Biosynthesis of secondary metabolites - Serratia surfactantfaciens
KEGG pathway ssur01110
Class: Pathway map
